One subsystem of SRR9206387.asm1 (Gibbons-Lab/2021_microbiome_course_data), a genome-scale metabolic model of an organism or community that the file does not name: 10 reactions and 10 genes.
The model file names no subsystems; reactions are grouped by the subsystem or pathway that their identifiers have in BiGG, VMH, KEGG or MetaCyc, so a group may be only a fragment of its pathway.

- Trans-2-Methylbut-2-enoyl-CoA + H2O -> (S)-3-Hydroxy-2-methylbutyryl-CoA in the cytosol. 2 Methylprop 2 enoyl CoA  2 Methylbut 2 enoyl CoA (EC 4.2.1.17), encoded by k141_70_53.
- (S)-3-Hydroxy-2-methylbutyryl-CoA + NAD+ <-> 2-Methyl-3-acetoacetyl-CoA + H+ + NADH in the cytosol. 3 hydroxyacyl CoA dehydrogenase  2 Methylacetoacetyl CoA (EC 1.1.1.178, 1.1.1.35), encoded by k141_61_13.
- 2-Methyl-3-acetoacetyl-CoA + CoA -> Acetyl-CoA + Propanoyl-CoA in the cytosol. 2-Methylacetyl-CoA thiolase (EC 2.3.1.16, 2.3.1.9), no gene assigned.
- 3-Methylbut-2-enoyl-CoA + ATP + Bicarbonate -> 3-Methylglutaconyl-CoA + ADP + H+ + Phosphate in the cytosol. Methylcrotonoyl-CoA carboxylase (EC 6.4.1.4), encoded by (k141_57_88 and k141_72_72) or (k141_72_70 and k141_72_72).
- 3-Methylglutaconyl-CoA + H2O <-> Hydroxymethylglutaryl CoA in the cytosol. Methylglutaconyl-CoA hydratase (EC 4.2.1.18), no gene assigned.
- 4-Methyl-2-oxopentanoate + CoA + NAD+ <-> CO2 + Isovaleryl-CoA + NADH in the cytosol. 2-oxoisovalerate dehydrogenase (acylating; 4-methyl-2-oxopentaoate) (EC 1.2.1.25), encoded by (k141_35_82 and k141_35_83) or (k141_35_82 and k141_63_13) or (k141_35_82 and k141_67_123) or (k141_35_80 and k141_35_82 and k141_35_83) or (k141_35_82 and k141_35_83 and k141_63_13) or (k141_35_82 and k141_35_83 and k141_67_123).
- 3-Methyl-2-oxobutanoate + CoA + NAD+ -> CO2 + Isobutyryl-CoA + NADH in the cytosol. 2-oxoisovalerate dehydrogenase (acylating; 3-methyl-2-oxobutanoate) (EC 1.2.1.25), encoded by (k141_35_82 and k141_35_83) or (k141_35_82 and k141_63_13) or (k141_35_82 and k141_67_123) or (k141_35_80 and k141_35_82 and k141_35_83) or (k141_35_82 and k141_35_83 and k141_63_13) or (k141_35_82 and k141_35_83 and k141_67_123).
- FAD + Isobutyryl-CoA <-> 2-Methylprop-2-enoyl-CoA + FADH2 in the cytosol. R02661, no gene assigned.
- 2-Methylprop-2-enoyl-CoA + H2O -> (S)-3-Hydroxyisobutyryl-CoA in the cytosol. 3-hydroxyacyl-CoA dehydratase (3-hydroxyisobutyryl-CoA) (mitochondria) (EC 4.2.1.17), encoded by k141_70_53.
- (S)-3-Methyl-2-oxopentanoate + CoA + NAD+ -> 2-Methylbutanoyl-CoA + CO2 + NADH in the cytosol. 2-oxoisovalerate dehydrogenase (acylating; 3-methyl-2-oxopentanoate) (EC 1.2.1.25), encoded by (k141_35_82 and k141_35_83) or (k141_35_82 and k141_63_13) or (k141_35_82 and k141_67_123) or (k141_35_80 and k141_35_82 and k141_35_83) or (k141_35_82 and k141_35_83 and k141_63_13) or (k141_35_82 and k141_35_83 and k141_67_123).

Genes: k141_70_53, k141_61_13, k141_57_88, k141_72_72, k141_72_70, k141_35_82, k141_35_83, k141_63_13, k141_67_123, k141_35_80

Subsystem: Valine, leucine and isoleucine degradation